Pathway: Biosynthesis of secondary metabolites - Bacillus cereus FT9 (part 1 of 2)
KEGG pathway bcef01110
Organism: Bacillus cereus FT9 (Prokaryotes > Bacteria > Bacilli > Bacillus)
The steps and any description are KEGG's general ones. This genome's genes are matched to them by orthology.
Class: Pathway map

Glyoxylate cycle (module M00012, complete in this genome)
1. Acetyl-CoA + Oxaloacetate <=> Citrate. Citrate + CoA <=> Acetyl-CoA + H2O + Oxaloacetate (R00351, EC 2.3.3.1, 2.3.3.5). Catalysed by citrate synthase: BcrFT9_01862; 2-methylcitrate synthase: BcrFT9_03642.
2. Citrate <=> cis-Aconitate. Citrate <=> cis-Aconitate + H2O (R01325, EC 4.2.1.3). Catalysed by aconitate hydratase A / 2-methylisocitrate dehydratase: BcrFT9_02760.
3. cis-Aconitate <=> Isocitrate. Isocitrate <=> cis-Aconitate + H2O (R01900, EC 4.2.1.3). Catalysed by aconitate hydratase A / 2-methylisocitrate dehydratase: BcrFT9_02760.
4. Isocitrate <=> Glyoxylate. Isocitrate <=> Succinate + Glyoxylate (R00479, EC 4.1.3.1). Catalysed by isocitrate/methylisocitrate lyase: BcrFT9_00974.
5. Acetyl-CoA + Glyoxylate <=> (S)-Malate. (S)-Malate + CoA <=> Acetyl-CoA + H2O + Glyoxylate (R00472, EC 2.3.3.9). Catalysed by malate synthase: BcrFT9_00973.
6. (S)-Malate <=> Oxaloacetate. (S)-Malate + NAD+ <=> Oxaloacetate + NADH + H+ (R00342, EC 1.1.1.37). Catalysed by malate dehydrogenase: BcrFT9_03640.

Threonine biosynthesis, aspartate => homoserine => threonine (module M00018, complete in this genome)
1. L-Aspartate <=> 4-Phospho-L-aspartate. ATP + L-Aspartate <=> ADP + 4-Phospho-L-aspartate (R00480, EC 2.7.2.4). Catalysed by aspartate kinase: BcrFT9_01484, BcrFT9_02925.
2. 4-Phospho-L-aspartate <=> L-Aspartate 4-semialdehyde. L-Aspartate 4-semialdehyde + Orthophosphate + NADP+ <=> 4-Phospho-L-aspartate + NADPH + H+ (R02291, EC 1.2.1.11). Catalysed by aspartate-semialdehyde dehydrogenase: BcrFT9_01934.
3. L-Aspartate 4-semialdehyde <=> L-Homoserine. L-Homoserine + NAD+ <=> L-Aspartate 4-semialdehyde + NADH + H+ (R01773, EC 1.1.1.3). Catalysed by homoserine dehydrogenase: BcrFT9_01611, BcrFT9_02055, BcrFT9_04337. Alternatively: L-Homoserine + NADP+ <=> L-Aspartate 4-semialdehyde + NADPH + H+ (R01775, EC 1.1.1.3). Catalysed by homoserine dehydrogenase: BcrFT9_01611, BcrFT9_02055, BcrFT9_04337.
4. L-Homoserine <=> O-Phospho-L-homoserine. ATP + L-Homoserine <=> ADP + O-Phospho-L-homoserine (R01771, EC 2.7.1.39). Catalysed by homoserine kinase: BcrFT9_01613.
5. O-Phospho-L-homoserine <=> L-Threonine. O-Phospho-L-homoserine + H2O <=> L-Threonine + Orthophosphate (R01466, EC 4.2.3.1). Catalysed by threonine synthase: BcrFT9_01612.

Pantothenate biosynthesis, valine/L-aspartate => pantothenate (module M00119, complete in this genome)
1. L-Valine <=> 3-Methyl-2-oxobutanoic acid. L-Valine + 2-Oxoglutarate <=> 3-Methyl-2-oxobutanoic acid + L-Glutamate (R01214, EC 2.6.1.42). Catalysed by branched-chain amino acid aminotransferase: BcrFT9_01182, BcrFT9_01522.
2. 3-Methyl-2-oxobutanoic acid <=> 2-Dehydropantoate. 5,10-Methylenetetrahydrofolate + 3-Methyl-2-oxobutanoic acid + H2O <=> Tetrahydrofolate + 2-Dehydropantoate (R01226, EC 2.1.2.11). Catalysed by 3-methyl-2-oxobutanoate hydroxymethyltransferase: BcrFT9_01309.
3. 2-Dehydropantoate <=> (R)-Pantoate. (R)-Pantoate + NADP+ <=> 2-Dehydropantoate + NADPH + H+ (R02472, EC 1.1.1.169). Catalysed by 2-dehydropantoate 2-reductase: BcrFT9_03038.
4. New starting compound: L-Aspartate <=> beta-Alanine. L-Aspartate <=> beta-Alanine + CO2 (R00489, EC 4.1.1.11, 4.1.1.15). Catalysed by aspartate 1-decarboxylase: BcrFT9_01311; glutamate decarboxylase: BcrFT9_02099.
5. (R)-Pantoate + beta-Alanine <=> Pantothenate. ATP + (R)-Pantoate + beta-Alanine <=> AMP + Diphosphate + Pantothenate (R02473, EC 6.3.2.1). Catalysed by pantoate--beta-alanine ligase: BcrFT9_01310.

Leucine biosynthesis, 2-oxoisovalerate => 2-oxoisocaproate (module M00432, complete in this genome)
1. 3-Methyl-2-oxobutanoic acid + Acetyl-CoA <=> alpha-Isopropylmalate. alpha-Isopropylmalate + CoA <=> Acetyl-CoA + 3-Methyl-2-oxobutanoic acid + H2O (R01213, EC 2.3.3.13). Catalysed by 2-isopropylmalate synthase: BcrFT9_01185.
2. alpha-Isopropylmalate <=> (2R,3S)-3-Isopropylmalate. alpha-Isopropylmalate <=> 2-Isopropylmaleate + H2O (R03968, EC 4.2.1.33). Catalysed by 3-isopropylmalate/(R)-2-methylmalate dehydratase large subunit: BcrFT9_01187; 3-isopropylmalate/(R)-2-methylmalate dehydratase small subunit: BcrFT9_01188. Then: (2R,3S)-3-Isopropylmalate <=> 2-Isopropylmaleate + H2O (R04001, EC 4.2.1.33). Catalysed by 3-isopropylmalate/(R)-2-methylmalate dehydratase large subunit: BcrFT9_01187; 3-isopropylmalate/(R)-2-methylmalate dehydratase small subunit: BcrFT9_01188.
3. (2R,3S)-3-Isopropylmalate => 4-Methyl-2-oxopentanoate. (2R,3S)-3-Isopropylmalate + NAD+ <=> (2S)-2-Isopropyl-3-oxosuccinate + NADH + H+ (R04426, EC 1.1.1.85). Catalysed by 3-isopropylmalate dehydrogenase: BcrFT9_01186. Then: 4-Methyl-2-oxopentanoate + CO2 <=> (2S)-2-Isopropyl-3-oxosuccinate (R01652). Non-enzymatic.

C10-C20 isoprenoid biosynthesis, bacteria (module M00364, complete in this genome)
1. Dimethylallyl diphosphate + Isopentenyl diphosphate <=> Geranyl diphosphate. Dimethylallyl diphosphate + Isopentenyl diphosphate <=> Diphosphate + Geranyl diphosphate (R01658, EC 2.5.1.1). Catalysed by geranylgeranyl diphosphate synthase, type II: BcrFT9_03278.
2. Geranyl diphosphate + Isopentenyl diphosphate <=> trans,trans-Farnesyl diphosphate. Geranyl diphosphate + Isopentenyl diphosphate <=> Diphosphate + trans,trans-Farnesyl diphosphate (R02003, EC 2.5.1.10). Catalysed by geranylgeranyl diphosphate synthase, type II: BcrFT9_03278.
3. trans,trans-Farnesyl diphosphate + Isopentenyl diphosphate <=> Geranylgeranyl diphosphate. trans,trans-Farnesyl diphosphate + Isopentenyl diphosphate <=> Diphosphate + Geranylgeranyl diphosphate (R02061, EC 2.5.1.29). Catalysed by geranylgeranyl diphosphate synthase, type II: BcrFT9_03278.

Cysteine biosynthesis, serine => cysteine (module M00021, complete in this genome)
1. L-Serine <=> O-Acetyl-L-serine. L-Serine + Acetyl-CoA <=> O-Acetyl-L-serine + CoA (R00586, EC 2.3.1.30). Catalysed by serine O-acetyltransferase: BcrFT9_00095.
2. O-Acetyl-L-serine + Hydrogen sulfide <=> L-Cysteine. O-Acetyl-L-serine + Hydrogen sulfide <=> L-Cysteine + Acetate (R00897, EC 2.5.1.47). Catalysed by cysteine synthase: BcrFT9_00073, BcrFT9_01515.

Histidine biosynthesis, PRPP => histidine (module M00026, partly present)
1. 5-Phospho-alpha-D-ribose 1-diphosphate <=> 1-(5-Phospho-D-ribosyl)-ATP. 1-(5-Phospho-D-ribosyl)-ATP + Diphosphate <=> ATP + 5-Phospho-alpha-D-ribose 1-diphosphate (R01071, EC 2.4.2.17). Catalysed by ATP phosphoribosyltransferase: BcrFT9_01190; ATP phosphoribosyltransferase regulatory subunit: BcrFT9_01189.
2. 1-(5-Phospho-D-ribosyl)-ATP <=> Phosphoribosyl-AMP. 1-(5-Phospho-D-ribosyl)-ATP + H2O <=> Phosphoribosyl-AMP + Diphosphate (R04035, EC 3.6.1.31). Catalysed by phosphoribosyl-ATP pyrophosphohydrolase: BcrFT9_01197.
3. Phosphoribosyl-AMP <=> 5-(5-Phospho-D-ribosylaminoformimino)-1-(5-phosphoribosyl)-imidazole-4-carboxamide. Phosphoribosyl-AMP + H2O <=> 5-(5-Phospho-D-ribosylaminoformimino)-1-(5-phosphoribosyl)-imidazole-4-carboxamide (R04037, EC 3.5.4.19). Catalysed by phosphoribosyl-AMP cyclohydrolase: BcrFT9_01196.
4. 5-(5-Phospho-D-ribosylaminoformimino)-1-(5-phosphoribosyl)-imidazole-4-carboxamide <=> N-(5'-Phospho-D-1'-ribulosylformimino)-5-amino-1-(5''-phospho-D-ribosyl)-4-imidazolecarboxamide (R04640, EC 5.3.1.16). Catalysed by phosphoribosylformimino-5-aminoimidazole carboxamide ribotide isomerase: BcrFT9_01194.
5. N-(5'-Phospho-D-1'-ribulosylformimino)-5-amino-1-(5''-phospho-D-ribosyl)-4-imidazolecarboxamide <=> D-erythro-1-(Imidazol-4-yl)glycerol 3-phosphate. N-(5'-Phospho-D-1'-ribulosylformimino)-5-amino-1-(5''-phospho-D-ribosyl)-4-imidazolecarboxamide + L-Glutamine <=> D-erythro-1-(Imidazol-4-yl)glycerol 3-phosphate + 1-(5'-Phosphoribosyl)-5-amino-4-imidazolecarboxamide + L-Glutamate (R04558, EC 4.3.2.10). Catalysed by imidazole glycerol-phosphate synthase subunit HisF: BcrFT9_01195; imidazole glycerol-phosphate synthase subunit HisH: BcrFT9_01193.
6. D-erythro-1-(Imidazol-4-yl)glycerol 3-phosphate <=> 3-(Imidazol-4-yl)-2-oxopropyl phosphate. D-erythro-1-(Imidazol-4-yl)glycerol 3-phosphate <=> 3-(Imidazol-4-yl)-2-oxopropyl phosphate + H2O (R03457, EC 4.2.1.19). Catalysed by imidazoleglycerol-phosphate dehydratase: BcrFT9_01192.
7. 3-(Imidazol-4-yl)-2-oxopropyl phosphate <=> L-Histidinol phosphate. Reaction R03243. No gene is listed for this step.
8. L-Histidinol phosphate <=> L-Histidinol. L-Histidinol phosphate + H2O <=> L-Histidinol + Orthophosphate (R03013, EC 3.1.3.15). Catalysed by histidinol-phosphatase (PHP family): BcrFT9_01198.
9. L-Histidinol <=> L-Histidinal. L-Histidinol + NAD+ <=> L-Histidinal + NADH + H+ (R03012, EC 1.1.1.23). Catalysed by histidinol dehydrogenase: BcrFT9_01191.
10. L-Histidinal <=> L-Histidine. L-Histidinal + H2O + NAD+ <=> L-Histidine + NADH + H+ (R01163, EC 1.1.1.23). Catalysed by histidinol dehydrogenase: BcrFT9_01191.

Valine/isoleucine biosynthesis, pyruvate => valine / 2-oxobutanoate => isoleucine (module M00019, partly present)
1. Pyruvate <=> (S)-2-Acetolactate. (S)-2-Acetolactate + CO2 <=> 2 Pyruvate (R00226, EC 2.2.1.6). Catalysed by acetolactate synthase I/II/III large subunit: BcrFT9_00788; acetolactate synthase I/III small subunit: BcrFT9_01183.
2. (S)-2-Acetolactate <=> 3-Hydroxy-3-methyl-2-oxobutanoic acid (R05071, EC 1.1.1.86). Catalysed by ketol-acid reductoisomerase: BcrFT9_01184, BcrFT9_01524.
3. 3-Hydroxy-3-methyl-2-oxobutanoic acid <=> (R)-2,3-Dihydroxy-3-methylbutanoate. (R)-2,3-Dihydroxy-3-methylbutanoate + NADP+ <=> 3-Hydroxy-3-methyl-2-oxobutanoic acid + NADPH + H+ (R04440, EC 1.1.1.86). Catalysed by ketol-acid reductoisomerase: BcrFT9_01184, BcrFT9_01524.
- Alternative to steps 2-3: (S)-2-Acetolactate => (R)-2,3-Dihydroxy-3-methylbutanoate. (R)-2,3-Dihydroxy-3-methylbutanoate + NADP+ <=> (S)-2-Acetolactate + NADPH + H+ (R04439, EC 1.1.1.86). Catalysed by ketol-acid reductoisomerase: BcrFT9_01184, BcrFT9_01524.
4. (R)-2,3-Dihydroxy-3-methylbutanoate <=> 3-Methyl-2-oxobutanoic acid. Reaction R04441. No gene is listed for this step.
5. 3-Methyl-2-oxobutanoic acid <=> L-Valine. Reaction R01214 (BcrFT9_01182, BcrFT9_01522), as in step 1 of module M00119.
6. New starting compound: 2-Oxobutanoate <=> (S)-2-Aceto-2-hydroxybutanoate. Pyruvate + 2-Oxobutanoate <=> (S)-2-Aceto-2-hydroxybutanoate + CO2 (R08648, EC 2.2.1.6). Catalysed by acetolactate synthase I/II/III large subunit: BcrFT9_00788; acetolactate synthase I/III small subunit: BcrFT9_01183.
7. (S)-2-Aceto-2-hydroxybutanoate <=> (R)-3-Hydroxy-3-methyl-2-oxopentanoate (R05069, EC 1.1.1.86). Catalysed by ketol-acid reductoisomerase: BcrFT9_01184, BcrFT9_01524.
8. (R)-3-Hydroxy-3-methyl-2-oxopentanoate <=> (R)-2,3-Dihydroxy-3-methylpentanoate. (R)-2,3-Dihydroxy-3-methylpentanoate + NADP+ <=> (R)-3-Hydroxy-3-methyl-2-oxopentanoate + NADPH + H+ (R05068, EC 1.1.1.86). Catalysed by ketol-acid reductoisomerase: BcrFT9_01184, BcrFT9_01524.
9. (R)-2,3-Dihydroxy-3-methylpentanoate <=> (S)-3-Methyl-2-oxopentanoic acid. Reaction R05070. No gene is listed for this step.
10. (S)-3-Methyl-2-oxopentanoic acid <=> L-Isoleucine. L-Isoleucine + 2-Oxoglutarate <=> (S)-3-Methyl-2-oxopentanoic acid + L-Glutamate (R02199, EC 2.6.1.42). Catalysed by branched-chain amino acid aminotransferase: BcrFT9_01182, BcrFT9_01522.

Heme biosynthesis, plants and bacteria, glutamate => heme (module M00121, partly present)
1. L-Glutamate <=> L-Glutamyl-tRNA(Glu). Reaction R05578. No gene is listed for this step.
2. L-Glutamyl-tRNA(Glu) <=> (S)-4-Amino-5-oxopentanoate. L-Glutamyl-tRNA(Glu) + NADPH + H+ <=> (S)-4-Amino-5-oxopentanoate + tRNA(Glu) + NADP+ (R04109, EC 1.2.1.70). Catalysed by glutamyl-tRNA reductase: BcrFT9_03530.
3. (S)-4-Amino-5-oxopentanoate <=> 5-Aminolevulinate. 5-Aminolevulinate <=> (S)-4-Amino-5-oxopentanoate (R02272, EC 5.4.3.8). Catalysed by glutamate-1-semialdehyde 2,1-aminomutase: BcrFT9_00488, BcrFT9_03526.
4. 5-Aminolevulinate <=> Porphobilinogen. Reaction R00036. No gene is listed for this step.
5. Porphobilinogen <=> Hydroxymethylbilane. 4 Porphobilinogen + H2O <=> Hydroxymethylbilane + 4 Ammonia (R00084, EC 2.5.1.61). Catalysed by hydroxymethylbilane synthase: BcrFT9_03528.
6. Hydroxymethylbilane <=> Uroporphyrinogen III. Hydroxymethylbilane <=> Uroporphyrinogen III + H2O (R03165, EC 4.2.1.75). Catalysed by uroporphyrinogen-III synthase: BcrFT9_03527.
7. Uroporphyrinogen III <=> Coproporphyrinogen III. Uroporphyrinogen III <=> Coproporphyrinogen III + 4 CO2 (R03197, EC 4.1.1.37). Catalysed by uroporphyrinogen decarboxylase: BcrFT9_00923.
8. Coproporphyrinogen III <=> Protoporphyrinogen IX. Coproporphyrinogen III + 2 S-Adenosyl-L-methionine <=> Protoporphyrinogen IX + 2 CO2 + 2 L-Methionine + 2 5'-Deoxyadenosine (R06895, EC 1.3.98.3). Catalysed by oxygen-independent coproporphyrinogen III oxidase: BcrFT9_03395.
9. Protoporphyrinogen IX <=> Protoporphyrin. Protoporphyrinogen IX + 3 Oxygen <=> Protoporphyrin + 3 Hydrogen peroxide (R03222, EC 1.3.3.4). Catalysed by protoporphyrinogen/coproporphyrinogen III oxidase: BcrFT9_00925, BcrFT9_01922.
10. Protoporphyrin <=> Heme. Protoporphyrin + Fe2+ <=> Heme + 2 H+ (R00310, EC 4.98.1.1). Catalysed by protoporphyrin/coproporphyrin ferrochelatase: BcrFT9_00924.

C5 isoprenoid biosynthesis, non-mevalonate pathway (module M00096, partly present)
1. D-Glyceraldehyde 3-phosphate + Pyruvate <=> 1-Deoxy-D-xylulose 5-phosphate. Pyruvate + D-Glyceraldehyde 3-phosphate <=> 1-Deoxy-D-xylulose 5-phosphate + CO2 (R05636, EC 2.2.1.7). Catalysed by 1-deoxy-D-xylulose-5-phosphate synthase: BcrFT9_03277.
2. 1-Deoxy-D-xylulose 5-phosphate <=> 2-C-Methyl-D-erythritol 4-phosphate. 2-C-Methyl-D-erythritol 4-phosphate + NADP+ <=> 1-Deoxy-D-xylulose 5-phosphate + NADPH + H+ (R05688, EC 1.1.1.267). Catalysed by 1-deoxy-D-xylulose-5-phosphate reductoisomerase: BcrFT9_02947.
3. 2-C-Methyl-D-erythritol 4-phosphate <=> 4-(Cytidine 5'-diphospho)-2-C-methyl-D-erythritol. 2-C-Methyl-D-erythritol 4-phosphate + CTP <=> 4-(Cytidine 5'-diphospho)-2-C-methyl-D-erythritol + Diphosphate (R05633, EC 2.7.7.60). Catalysed by 2-C-methyl-D-erythritol 4-phosphate cytidylyltransferase: BcrFT9_00092.
4. 4-(Cytidine 5'-diphospho)-2-C-methyl-D-erythritol <=> 2-Phospho-4-(cytidine 5'-diphospho)-2-C-methyl-D-erythritol. 4-(Cytidine 5'-diphospho)-2-C-methyl-D-erythritol + ATP <=> 2-Phospho-4-(cytidine 5'-diphospho)-2-C-methyl-D-erythritol + ADP (R05634, EC 2.7.1.148). Catalysed by 4-diphosphocytidyl-2-C-methyl-D-erythritol kinase: BcrFT9_00048.
5. 2-Phospho-4-(cytidine 5'-diphospho)-2-C-methyl-D-erythritol <=> 2-C-Methyl-D-erythritol 2,4-cyclodiphosphate. 2-Phospho-4-(cytidine 5'-diphospho)-2-C-methyl-D-erythritol <=> 2-C-Methyl-D-erythritol 2,4-cyclodiphosphate + CMP (R05637, EC 4.6.1.12). Catalysed by 2-C-methyl-D-erythritol 2,4-cyclodiphosphate synthase: BcrFT9_00093.
6. 2-C-Methyl-D-erythritol 2,4-cyclodiphosphate <=> 1-Hydroxy-2-methyl-2-butenyl 4-diphosphate. Reaction R08689 or R10859. No gene is listed for this step.
7. 1-Hydroxy-2-methyl-2-butenyl 4-diphosphate <=> Isopentenyl diphosphate. 1-Hydroxy-2-methyl-2-butenyl 4-diphosphate + 2 Reduced ferredoxin + 2 H+ <=> Isopentenyl diphosphate + 2 Oxidized ferredoxin + H2O (R05884, EC 1.17.7.4). Catalysed by 4-hydroxy-3-methylbut-2-en-1-yl diphosphate reductase: BcrFT9_03369.
8. Isopentenyl diphosphate <=> Dimethylallyl diphosphate (R01123, EC 5.3.3.2). Catalysed by isopentenyl-diphosphate Delta-isomerase: BcrFT9_01277.

Siroheme biosynthesis, glutamyl-tRNA => siroheme (module M00846, partly present)
1. L-Glutamyl-tRNA(Glu) <=> (S)-4-Amino-5-oxopentanoate. Reaction R04109 (BcrFT9_03530), as in step 2 of module M00121.
2. (S)-4-Amino-5-oxopentanoate <=> 5-Aminolevulinate. Reaction R02272 (BcrFT9_00488, BcrFT9_03526), as in step 3 of module M00121.
3. 5-Aminolevulinate <=> Porphobilinogen. Reaction R00036. No gene is listed for this step.
4. Porphobilinogen <=> Hydroxymethylbilane. Reaction R00084 (BcrFT9_03528), as in step 5 of module M00121.
5. Hydroxymethylbilane <=> Uroporphyrinogen III. Reaction R03165 (BcrFT9_03527), as in step 6 of module M00121.
6. Uroporphyrinogen III <=> Precorrin 2. 2 S-Adenosyl-L-methionine + Uroporphyrinogen III <=> 2 S-Adenosyl-L-homocysteine + Precorrin 2 (R03194, EC 2.1.1.107). Catalysed by uroporphyrin-III C-methyltransferase: BcrFT9_01209.
7. Precorrin 2 <=> Sirohydrochlorin. Precorrin 2 + NAD+ <=> Sirohydrochlorin + NADH + H+ (R03947, EC 1.3.1.76). Catalysed by precorrin-2 dehydrogenase: BcrFT9_01211.
8. Sirohydrochlorin <=> Siroheme. Siroheme + 2 H+ <=> Fe2+ + Sirohydrochlorin (R02864, EC 4.99.1.4). Catalysed by sirohydrochlorin ferrochelatase: BcrFT9_01210.

Lysine biosynthesis, DAP aminotransferase pathway, aspartate => lysine (module M00527, partly present)
1. L-Aspartate <=> 4-Phospho-L-aspartate. Reaction R00480 (BcrFT9_01484, BcrFT9_02925), as in step 1 of module M00018.
2. 4-Phospho-L-aspartate <=> L-Aspartate 4-semialdehyde. Reaction R02291 (BcrFT9_01934), as in step 2 of module M00018.
3. L-Aspartate 4-semialdehyde <=> (2S,4S)-4-Hydroxy-2,3,4,5-tetrahydrodipicolinate. L-Aspartate 4-semialdehyde + Pyruvate <=> (2S,4S)-4-Hydroxy-2,3,4,5-tetrahydrodipicolinate + H2O (R10147, EC 4.3.3.7). Catalysed by 4-hydroxy-tetrahydrodipicolinate synthase: BcrFT9_02223, BcrFT9_02924.
4. (2S,4S)-4-Hydroxy-2,3,4,5-tetrahydrodipicolinate <=> 2,3,4,5-Tetrahydrodipicolinate. 2,3,4,5-Tetrahydrodipicolinate + NAD+ + H2O <=> (2S,4S)-4-Hydroxy-2,3,4,5-tetrahydrodipicolinate + NADH + H+ (R04198, EC 1.17.1.8). Catalysed by 4-hydroxy-tetrahydrodipicolinate reductase: BcrFT9_01302. Alternatively: 2,3,4,5-Tetrahydrodipicolinate + NADP+ + H2O <=> (2S,4S)-4-Hydroxy-2,3,4,5-tetrahydrodipicolinate + NADPH + H+ (R04199, EC 1.17.1.8). Catalysed by 4-hydroxy-tetrahydrodipicolinate reductase: BcrFT9_01302.
5. 2,3,4,5-Tetrahydrodipicolinate <=> LL-2,6-Diaminoheptanedioate. Reaction R07613. No gene is listed for this step.
6. LL-2,6-Diaminoheptanedioate <=> meso-2,6-Diaminoheptanedioate (R02735, EC 5.1.1.7). Catalysed by diaminopimelate epimerase: BcrFT9_03939.
7. meso-2,6-Diaminoheptanedioate <=> L-Lysine. Reaction R00451. No gene is listed for this step.

Riboflavin biosynthesis, plants and bacteria, GTP => riboflavin/FMN/FAD (module M00125, partly present)
1. GTP <=> 2,5-Diamino-6-(5-phospho-D-ribosylamino)pyrimidin-4(3H)-one. GTP + 4 H2O <=> Formate + 2,5-Diamino-6-(5-phospho-D-ribosylamino)pyrimidin-4(3H)-one + 2 Orthophosphate (R00425, EC 3.5.4.25). Catalysed by 3,4-dihydroxy 2-butanone 4-phosphate synthase / GTP cyclohydrolase II: BcrFT9_03219.
2. 2,5-Diamino-6-(5-phospho-D-ribosylamino)pyrimidin-4(3H)-one <=> 5-Amino-6-(5'-phosphoribosylamino)uracil. Reaction R03459. No gene is listed for this step.
3. 5-Amino-6-(5'-phosphoribosylamino)uracil <=> 5-Amino-6-(5'-phospho-D-ribitylamino)uracil. Reaction R03458. No gene is listed for this step.
4. 5-Amino-6-(5'-phospho-D-ribitylamino)uracil <=> 5-Amino-6-(1-D-ribitylamino)uracil. Reaction R07280. No gene is listed for this step.
5. New starting compound: D-Ribulose 5-phosphate <=> L-3,4-Dihydroxybutan-2-one 4-phosphate. D-Ribulose 5-phosphate <=> L-3,4-Dihydroxybutan-2-one 4-phosphate + Formate (R07281, EC 4.1.99.12). Catalysed by 3,4-dihydroxy 2-butanone 4-phosphate synthase / GTP cyclohydrolase II: BcrFT9_03219.
6. 5-Amino-6-(1-D-ribitylamino)uracil + L-3,4-Dihydroxybutan-2-one 4-phosphate <=> 6,7-Dimethyl-8-(D-ribityl)lumazine. 5-Amino-6-(1-D-ribitylamino)uracil + L-3,4-Dihydroxybutan-2-one 4-phosphate <=> 6,7-Dimethyl-8-(D-ribityl)lumazine + 2 H2O + Orthophosphate (R04457, EC 2.5.1.78). Catalysed by 6,7-dimethyl-8-ribityllumazine synthase: BcrFT9_03220.
7. 6,7-Dimethyl-8-(D-ribityl)lumazine <=> Riboflavin. 2 6,7-Dimethyl-8-(D-ribityl)lumazine <=> Riboflavin + 5-Amino-6-(1-D-ribitylamino)uracil (R00066, EC 2.5.1.9). Catalysed by riboflavin synthase: BcrFT9_03218.
8. Riboflavin <=> FMN. ATP + Riboflavin <=> ADP + FMN (R00549, EC 2.7.1.26). Catalysed by riboflavin kinase / FMN adenylyltransferase: BcrFT9_02933.
9. FMN <=> FAD. ATP + FMN <=> Diphosphate + FAD (R00161, EC 2.7.7.2). Catalysed by riboflavin kinase / FMN adenylyltransferase: BcrFT9_02933.

Menaquinone biosynthesis, chorismate (+ polyprenyl-PP) => menaquinol (module M00116, partly present)
1. Chorismate <=> Isochorismate (R01717, EC 5.4.4.2). Catalysed by isochorismate synthase: BcrFT9_01875.
2. Isochorismate <=> 2-Succinyl-5-enolpyruvyl-6-hydroxy-3-cyclohexene-1-carboxylate. Isochorismate + 2-Oxoglutarate <=> 2-Succinyl-5-enolpyruvyl-6-hydroxy-3-cyclohexene-1-carboxylate + CO2 (R08165, EC 2.2.1.9). Catalysed by 2-succinyl-5-enolpyruvyl-6-hydroxy-3-cyclohexene-1-carboxylate synthase: BcrFT9_03865.
3. 2-Succinyl-5-enolpyruvyl-6-hydroxy-3-cyclohexene-1-carboxylate <=> (1R,6R)-6-Hydroxy-2-succinylcyclohexa-2,4-diene-1-carboxylate. Reaction R08166. No gene is listed for this step.
4. (1R,6R)-6-Hydroxy-2-succinylcyclohexa-2,4-diene-1-carboxylate <=> 2-Succinylbenzoate. Reaction R04031. No gene is listed for this step.
5. 2-Succinylbenzoate <=> 2-Succinylbenzoyl-CoA. Reaction R04030. No gene is listed for this step.
6. 2-Succinylbenzoyl-CoA <=> 1,4-Dihydroxy-2-naphthoyl-CoA. 2-Succinylbenzoyl-CoA <=> 1,4-Dihydroxy-2-naphthoyl-CoA + H2O (R07263, EC 4.1.3.36). Catalysed by naphthoate synthase: BcrFT9_03864.
7. 1,4-Dihydroxy-2-naphthoyl-CoA <=> 1,4-Dihydroxy-2-naphthoate. 1,4-Dihydroxy-2-naphthoyl-CoA + H2O <=> 1,4-Dihydroxy-2-naphthoate + CoA (R07262, EC 3.1.2.28). Catalysed by 1,4-dihydroxy-2-naphthoyl-CoA hydrolase: BcrFT9_03924.
8. 1,4-Dihydroxy-2-naphthoate + all-trans-Polyprenyl diphosphate <=> Demethylmenaquinol. all-trans-Polyprenyl diphosphate + 1,4-Dihydroxy-2-naphthoate <=> Demethylmenaquinol + Diphosphate + CO2 (R10757, EC 2.5.1.74). Catalysed by 1,4-dihydroxy-2-naphthoate polyprenyltransferase: BcrFT9_03866.
9. Demethylmenaquinol <=> Menaquinol. Demethylmenaquinol + S-Adenosyl-L-methionine <=> Menaquinol + S-Adenosyl-L-homocysteine (R09736, EC 2.1.1.163). Catalysed by demethylmenaquinone methyltransferase / 2-methoxy-6-polyprenyl-1,4-benzoquinol methylase: BcrFT9_01288.

Shikimate pathway, phosphoenolpyruvate + erythrose-4P => chorismate (module M00022, partly present)
1. Phosphoenolpyruvate + D-Erythrose 4-phosphate <=> 2-Dehydro-3-deoxy-D-arabino-heptonate 7-phosphate. Phosphoenolpyruvate + D-Erythrose 4-phosphate + H2O <=> 2-Dehydro-3-deoxy-D-arabino-heptonate 7-phosphate + Orthophosphate (R01826, EC 2.5.1.54). Catalysed by 3-deoxy-7-phosphoheptulonate synthase / chorismate mutase: BcrFT9_02325.
2. 2-Dehydro-3-deoxy-D-arabino-heptonate 7-phosphate <=> 3-Dehydroquinate. Reaction R03083. No gene is listed for this step.
3. 3-Dehydroquinate <=> 3-Dehydroshikimate. 3-Dehydroquinate <=> 3-Dehydroshikimate + H2O (R03084, EC 4.2.1.10). Catalysed by 3-dehydroquinate dehydratase II: BcrFT9_03297.
4. 3-Dehydroshikimate <=> Shikimate. Reaction R02413. No gene is listed for this step.
5. Shikimate <=> Shikimate 3-phosphate. Reaction R02412. No gene is listed for this step.
6. Shikimate 3-phosphate <=> 5-O-(1-Carboxyvinyl)-3-phosphoshikimate. Phosphoenolpyruvate + Shikimate 3-phosphate <=> Orthophosphate + 5-O-(1-Carboxyvinyl)-3-phosphoshikimate (R03460, EC 2.5.1.19). Catalysed by 3-phosphoshikimate 1-carboxyvinyltransferase: BcrFT9_02322.
7. 5-O-(1-Carboxyvinyl)-3-phosphoshikimate <=> Chorismate. 5-O-(1-Carboxyvinyl)-3-phosphoshikimate <=> Chorismate + Orthophosphate (R01714, EC 4.2.3.5). Catalysed by chorismate synthase: BcrFT9_01291, BcrFT9_02324.

Ornithine-ammonia cycle (module M00978, partly present)
1. Ammonia <=> L-Glutamine. ATP + L-Glutamate + Ammonia <=> ADP + Orthophosphate + L-Glutamine (R00253, EC 6.3.1.2). Catalysed by glutamine synthetase: BcrFT9_02841.
2. L-Glutamine <=> Carbamoyl phosphate. 2 ATP + L-Glutamine + HCO3- + H2O <=> 2 ADP + Orthophosphate + L-Glutamate + Carbamoyl phosphate (R00575, EC 6.3.5.5). Catalysed by carbamoyl-phosphate synthase large subunit: BcrFT9_03009; carbamoyl-phosphate synthase small subunit: BcrFT9_03010.
3. Carbamoyl phosphate <=> L-Citrulline. Carbamoyl phosphate + L-Ornithine <=> Orthophosphate + L-Citrulline (R01398, EC 2.1.3.3). Catalysed by ornithine carbamoyltransferase: BcrFT9_00399.
4. L-Citrulline <=> N-(L-Arginino)succinate. ATP + L-Citrulline + L-Aspartate <=> AMP + Diphosphate + N-(L-Arginino)succinate (R01954, EC 6.3.4.5). Catalysed by argininosuccinate synthase: BcrFT9_03672.
5. N-(L-Arginino)succinate <=> L-Arginine. Reaction R01086. No gene is listed for this step.
6. L-Arginine <=> CO2 + Ammonia. Reaction R13308. No gene is listed for this step.

Trehalose biosynthesis, D-glucose-1P => trehalose (module M00565, partly present)
1. D-Glucose 1-phosphate <=> ADP-glucose. ATP + D-Glucose 1-phosphate <=> Diphosphate + ADP-glucose (R00948, EC 2.7.7.27). Catalysed by glucose-1-phosphate adenylyltransferase: BcrFT9_03874, BcrFT9_03875.
2. ADP-glucose <=> Amylose. ADP-glucose + Amylose <=> ADP + Amylose (R02421, EC 2.4.1.21). Catalysed by starch synthase: BcrFT9_03873.
3. Amylose <=> Starch (R02110, EC 2.4.1.18). Catalysed by 1,4-alpha-glucan branching enzyme: BcrFT9_03876.
4. Starch <=> Maltodextrin. Reaction R11261. No gene is listed for this step.
5. Maltodextrin <=> 1-alpha-D-[(1->4)-alpha-D-Glucosyl](n-1)-alpha-D-glucopyranoside. Reaction R01824. No gene is listed for this step.
6. 1-alpha-D-[(1->4)-alpha-D-Glucosyl](n-1)-alpha-D-glucopyranoside <=> alpha,alpha-Trehalose. Reaction R11256. No gene is listed for this step.

Further reactions
- 3-Oxo-OPC8-CoA <=> OPC6-CoA. OPC6-CoA + Acetyl-CoA <=> CoA + 3-Oxo-OPC8-CoA (R07891, EC 2.3.1.16). Catalysed by acetyl-CoA acyltransferase: BcrFT9_03999.
- 3-Oxo-OPC6-CoA <=> OPC4-CoA. OPC4-CoA + Acetyl-CoA <=> CoA + 3-Oxo-OPC6-CoA (R07895, EC 2.3.1.16). Catalysed by acetyl-CoA acyltransferase: BcrFT9_03999.
- 3-Oxo-OPC4-CoA <=> (+)-7-Isojasmonic acid CoA. (+)-7-Isojasmonic acid CoA + Acetyl-CoA <=> CoA + 3-Oxo-OPC4-CoA (R07899, EC 2.3.1.16). Catalysed by acetyl-CoA acyltransferase: BcrFT9_03999.
- Acetyl-CoA <=> Acetoacetyl-CoA. 2 Acetyl-CoA <=> CoA + Acetoacetyl-CoA (R00238, EC 2.3.1.16, 2.3.1.9). Catalysed by acetyl-CoA C-acetyltransferase: BcrFT9_02769, BcrFT9_03134, BcrFT9_04289; acetyl-CoA acyltransferase: BcrFT9_03999.
- 2-Phosphoglycolate <=> Glycolate. 2-Phosphoglycolate + H2O <=> Glycolate + Orthophosphate (R01334, EC 3.1.3.18). Catalysed by phosphoglycolate phosphatase: BcrFT9_01767, BcrFT9_01778.
- Glycolate + Oxygen <=> Glyoxylate + Hydrogen peroxide (R00475, EC 1.1.3.15). Catalysed by glycolate dehydrogenase FAD-linked subunit: BcrFT9_01094; glycolate dehydrogenase iron-sulfur subunit: BcrFT9_01093.
- Hydrogen peroxide <=> Oxygen. 2 Hydrogen peroxide <=> Oxygen + 2 H2O (R00009, EC 1.11.1.6). Catalysed by catalase: BcrFT9_00992, BcrFT9_02363.
- Glycine <=> Ammonia. Glycine + Tetrahydrofolate + NAD+ <=> 5,10-Methylenetetrahydrofolate + Ammonia + CO2 + NADH + H+ (R01221, EC 1.4.1.27). Catalysed by glycine cleavage system P protein (glycine dehydrogenase) subunit 2: BcrFT9_03320; dihydrolipoyl dehydrogenase: BcrFT9_02182, BcrFT9_03083, BcrFT9_03263; glycine cleavage system T protein (aminomethyltransferase): BcrFT9_03321; glycine cleavage system H protein: BcrFT9_03986.
- 2-Methoxy-6-all-trans-polyprenyl-1,4-benzoquinol <=> 5-Methoxy-2-methyl-3-(all-trans-polyprenyl)benzene-1,4-diol. S-Adenosyl-L-methionine + 2-Methoxy-6-all-trans-polyprenyl-1,4-benzoquinol <=> S-Adenosyl-L-homocysteine + 5-Methoxy-2-methyl-3-(all-trans-polyprenyl)benzene-1,4-diol (R09737, EC 2.1.1.201). Catalysed by demethylmenaquinone methyltransferase / 2-methoxy-6-polyprenyl-1,4-benzoquinol methylase: BcrFT9_01288.
- D-Mannose 6-phosphate <=> D-Mannose 1-phosphate (R01818, EC 5.4.2.8). Catalysed by mannose-1-phosphate guanylyltransferase / phosphomannomutase: BcrFT9_03352.
- D-Mannose 1-phosphate <=> GDP-mannose. GTP + D-Mannose 1-phosphate <=> Diphosphate + GDP-mannose (R00885, EC 2.7.7.13). Catalysed by mannose-1-phosphate guanylyltransferase / phosphomannomutase: BcrFT9_03352.
- Anthraniloyl-CoA <=> 2-Methylquinolin-4-ol. Anthraniloyl-CoA + 2 Malonyl-CoA <=> 2-Methylquinolin-4-ol + 3 CO2 + 3 CoA (R12049, EC 2.3.1.-). Catalysed by acyl carrier protein: BcrFT9_02975.
- Indoleglycerol phosphate <=> Indole. Indoleglycerol phosphate <=> Indole + D-Glyceraldehyde 3-phosphate (R02340, EC 4.2.1.20). Catalysed by tryptophan synthase alpha chain: BcrFT9_01061; tryptophan synthase beta chain: BcrFT9_01060.
- L-Methionine <=> S-Adenosyl-L-methionine. Orthophosphate + Diphosphate + S-Adenosyl-L-methionine <=> ATP + L-Methionine + H2O (R00177, EC 2.5.1.6). Catalysed by S-adenosylmethionine synthetase: BcrFT9_00347, BcrFT9_03790.
- L-4-Hydroxyphenylglycine + L-Arginine + L-Serine <=> Nocardicin G. 5 ATP + 3 L-4-Hydroxyphenylglycine + L-Arginine + L-Serine + H2O <=> 5 AMP + 5 Diphosphate + Nocardicin G + L-4-Hydroxyphenylglycyl-L-arginine (R10880). Catalysed by MbtH protein: BcrFT9_01881.
- Chorismate <=> Anthranilate. Chorismate + Ammonia <=> Anthranilate + Pyruvate + H2O (R00985, EC 4.1.3.27). Catalysed by anthranilate synthase component II: BcrFT9_01056.
- Chorismate <=> Anthranilate. Chorismate + L-Glutamine <=> Anthranilate + Pyruvate + L-Glutamate (R00986, EC 4.1.3.27). Catalysed by anthranilate synthase component II: BcrFT9_01056.
- Anthranilate <=> N-(5-Phospho-D-ribosyl)anthranilate. N-(5-Phospho-D-ribosyl)anthranilate + Diphosphate <=> Anthranilate + 5-Phospho-alpha-D-ribose 1-diphosphate (R01073, EC 2.4.2.18). Catalysed by anthranilate phosphoribosyltransferase: BcrFT9_01057.
- N-(5-Phospho-D-ribosyl)anthranilate <=> 1-(2-Carboxyphenylamino)-1-deoxy-D-ribulose 5-phosphate (R03509, EC 5.3.1.24). Catalysed by phosphoribosylanthranilate isomerase: BcrFT9_01059.
- Indoleglycerol phosphate <=> L-Tryptophan. L-Serine + Indoleglycerol phosphate <=> L-Tryptophan + D-Glyceraldehyde 3-phosphate + H2O (R02722, EC 4.2.1.20). Catalysed by tryptophan synthase alpha chain: BcrFT9_01061; tryptophan synthase beta chain: BcrFT9_01060.
- dTDP-4-oxo-6-deoxy-D-glucose <=> dTDP-4-dehydro-beta-L-rhamnose (R06514, EC 5.1.3.13). Catalysed by dTDP-4-dehydrorhamnose 3,5-epimerase: BcrFT9_01044.
- Chorismate <=> Prephenate (R01715, EC 5.4.99.5). Catalysed by 3-deoxy-7-phosphoheptulonate synthase / chorismate mutase: BcrFT9_02325.
- Phenylpyruvate <=> L-Phenylalanine. L-Phenylalanine + 2-Oxoglutarate <=> Phenylpyruvate + L-Glutamate (R00694, EC 2.6.1.1). Catalysed by aspartate aminotransferase: BcrFT9_01315.
- trans,trans-Farnesyl diphosphate <=> di-trans,poly-cis-Undecaprenyl diphosphate. trans,trans-Farnesyl diphosphate + 8 Isopentenyl diphosphate <=> di-trans,poly-cis-Undecaprenyl diphosphate + 8 Diphosphate (R06447, EC 2.5.1.31). Catalysed by undecaprenyl diphosphate synthase: BcrFT9_02949.
- trans,trans-Farnesyl diphosphate <=> all-trans-Heptaprenyl diphosphate. trans,trans-Farnesyl diphosphate + 4 Isopentenyl diphosphate <=> all-trans-Heptaprenyl diphosphate + 4 Diphosphate (R09247, EC 2.5.1.30). Catalysed by heptaprenyl diphosphate synthase component 1: BcrFT9_01287; heptaprenyl diphosphate synthase component 2: BcrFT9_01289.
- Acyl-carrier protein + Malonyl-CoA <=> Malonyl-[acyl-carrier protein]. Malonyl-CoA + Acyl-carrier protein <=> CoA + Malonyl-[acyl-carrier protein] (R01626, EC 2.3.1.39). Catalysed by [acyl-carrier-protein] S-malonyltransferase: BcrFT9_02977.
- Acetyl-CoA <=> Malonyl-CoA. ATP + Acetyl-CoA + HCO3- <=> ADP + Orthophosphate + Malonyl-CoA (R00742, EC 6.4.1.2). Catalysed by acetyl-CoA carboxylase, biotin carboxylase subunit: BcrFT9_03284; acetyl-CoA carboxylase carboxyl transferase subunit beta: BcrFT9_03646.
- Acetaldehyde <=> Acetate. Acetaldehyde + NAD+ + H2O <=> Acetate + NADH + H+ (R00710, EC 1.2.1.3). Catalysed by aldehyde dehydrogenase (NAD+): BcrFT9_02222, BcrFT9_02713.
- Acetate <=> Acetyl-CoA. ATP + Acetate + CoA <=> AMP + Diphosphate + Acetyl-CoA (R00235, EC 6.2.1.1). Catalysed by acetyl-CoA synthetase: BcrFT9_02002, BcrFT9_03682, BcrFT9_03698.
- Propanoyl-CoA + Acetyl-CoA <=> 2-Methylacetoacetyl-CoA. Propanoyl-CoA + Acetyl-CoA <=> CoA + 2-Methylacetoacetyl-CoA (R00927, EC 2.3.1.16). Catalysed by acetyl-CoA acyltransferase: BcrFT9_03999.
- Malonyl-CoA <=> Dodecanoyl-[acyl-carrier protein]. Malonyl-CoA + Acetyl-CoA <=> Dodecanoyl-[acyl-carrier protein] (R11671). Catalysed by 3-oxoacyl-[acyl-carrier protein] reductase: BcrFT9_00191, BcrFT9_02913, BcrFT9_02976, BcrFT9_03668; enoyl-[acyl-carrier protein] reductase I: fabI (BcrFT9_01045); [acyl-carrier-protein] S-malonyltransferase: BcrFT9_02977.
- L-Aspartate <=> Oxaloacetate. L-Aspartate + 2-Oxoglutarate <=> Oxaloacetate + L-Glutamate (R00355, EC 2.6.1.1). Catalysed by aspartate aminotransferase: BcrFT9_01315.
- Oxaloacetate <=> Phosphoenolpyruvate. ATP + Oxaloacetate <=> ADP + Phosphoenolpyruvate + CO2 (R00341, EC 4.1.1.49). Catalysed by phosphoenolpyruvate carboxykinase (ATP): BcrFT9_03791.
- sn-Glycerol 1-phosphate <=> Heptaprenylglyceryl phosphate. sn-Glycerol 1-phosphate + all-trans-Heptaprenyl diphosphate <=> Heptaprenylglyceryl phosphate + Diphosphate (R12699, EC 2.5.1.-). Catalysed by heptaprenylglyceryl phosphate synthase: BcrFT9_00316.
- Heptaprenylglycerol <=> Diacetylheptaprenylglycerol. Heptaprenylglycerol + 2 Acetyl-CoA <=> Diacetylheptaprenylglycerol + 2 CoA (R12701, EC 2.3.1.-). Catalysed by heptaprenylglycerol acetyltransferase: BcrFT9_04131.
- Pyruvate <=> Phosphoenolpyruvate. ATP + Pyruvate <=> ADP + Phosphoenolpyruvate (R00200, EC 2.7.1.40). Catalysed by pyruvate kinase: BcrFT9_03644.
- Pyruvate <=> Acetyl-CoA. Pyruvate + CoA + NAD+ <=> Acetyl-CoA + CO2 + NADH + H+ (R00209, EC 1.2.1.104). Catalysed by pyruvate dehydrogenase E1 component subunit alpha: BcrFT9_03086; pyruvate dehydrogenase E1 component subunit beta: BcrFT9_03085; dihydrolipoyl dehydrogenase: BcrFT9_02182, BcrFT9_03083, BcrFT9_03263; pyruvate dehydrogenase E2 component (dihydrolipoyllysine-residue acetyltransferase): BcrFT9_02183, BcrFT9_03084.
